One subsystem of Pre-synaptic neuron GSMM (SchroederLabWSU/ecMMU1868-TPS), a genome-scale metabolic model of Mus musculus: 202 reactions and 51 genes (part 1 of 2).

- H+ + NADPH + Oxygen + 11.1826 prot_A2AQ92 -> Hydrogen Peroxide + NADP+ in the cytoplasm. Hydrogen peroxide synthesis (NADPH dependent) (EC 1.6.3.1), encoded by Duox1.
- H+ + NADPH + Oxygen + 0.10664 prot_Q8BV64 -> Hydrogen Peroxide + NADP+ in the cytoplasm. Hydrogen peroxide synthesis (NADPH dependent) (EC 1.6.3.1), encoded by Duox2.
- 3-O-Methyldopa [mitochondrion] + Acetyl Coenzyme A [mitochondrion] + 0.912804 prot_standard [cytoplasm] -> CoA [mitochondrion] + H+ [mitochondrion] + N-Acetylvanilalanine [mitochondrion]. Acetylation of 3-Methoxy-Tyrosine, no gene assigned.
- H+ + NADPH + Oxygen + 2-Phenylethanaminium + 0.912804 prot_standard -> H2O + NADP+ + Tyramine in the cytoplasm. Formation of Tyraminium, no gene assigned.
- H+ + NADPH + Oxygen + 0.912804 prot_standard + Tyramine -> Dopamine + H2O + NADP+ in the cytoplasm. Formation of Dopamine, no gene assigned.
- Dopamine + H2O + Oxygen + 0.230414 prot_E9Q3X6 -> 3,4-Dihydroxyphenylacetaldehyde + Hydrogen Peroxide + Ammonium in the cytoplasm. 4-(2-Aminoethyl)-1,2-benzenediol:oxygen oxidoreductase(deaminating)(flavin-containing) (EC 1.4.3.21, 1.4.3.4, 1.4.9.2, 1.4.99.4), encoded by Maob.
- 3,4-Dihydroxyphenylacetaldehyde + H2O + NAD+ + 1.22085 prot_B7ZN13 -> (3,4-Dihydroxyphenyl)Acetate + 2 H+ + NADH in the cytoplasm. Aldehyde dehydrogenase  3 4 dihydroxyphenylacetaldehyde  NAD (EC 1.2.1.29, 1.2.1.3, 1.2.1.5), encoded by Aldh3a1.
- (3,4-Dihydroxyphenyl)Acetate + S-Adenosyl-L-Methionine + 8.27329 prot_O88587 -> S-Adenosyl-L-Homocysteine + H+ + Homovanillate in the cytoplasm. 3,4-Dihydroxyphenylacetate:amet O-methyltransferase (EC 2.1.1.6), encoded by Comt.
- 2 H+ + Homovanillate + NADH + 0.137517 prot_B7ZN13 -> (4-Hydroxy-3-Methoxyphenyl)Acetaldehyde + H2O + NAD+ in the cytoplasm. 3-Methoxy-4-hydroxyphenylacetaldehyde:NAD+ oxidoreductase (reversible) (EC 1.2.1.5), encoded by Aldh3a1.
- (4-Hydroxy-3-Methoxyphenyl)Acetaldehyde + H2O + NAD+ + 0.798117 prot_B7ZN13 -> 2 H+ + Homovanillate + NADH in the cytoplasm. 3-Methoxy-4-hydroxyphenylacetaldehyde:NAD+ oxidoreductase (EC 1.2.1.5), encoded by Aldh3a1.
- 2 H+ + Homovanillate + NADH + 0.177519 prot_Q3TX25 -> (4-Hydroxy-3-Methoxyphenyl)Acetaldehyde + H2O + NAD+ in the cytoplasm. 3-Methoxy-4-hydroxyphenylacetaldehyde:NAD+ oxidoreductase (reversible) (EC 1.2.1.5), encoded by Aldh3b1.
- (4-Hydroxy-3-Methoxyphenyl)Acetaldehyde + H2O + NAD+ + 1.03066 prot_Q3TX25 -> 2 H+ + Homovanillate + NADH in the cytoplasm. 3-Methoxy-4-hydroxyphenylacetaldehyde:NAD+ oxidoreductase (EC 1.2.1.5), encoded by Aldh3b1.
- 2 H+ + Homovanillate + NADH + 0.0492407 prot_A0A087WS45 -> (4-Hydroxy-3-Methoxyphenyl)Acetaldehyde + H2O + NAD+ in the cytoplasm. 3-Methoxy-4-hydroxyphenylacetaldehyde:NAD+ oxidoreductase (reversible) (EC 1.2.1.5), encoded by Aldh3b3.
- (4-Hydroxy-3-Methoxyphenyl)Acetaldehyde + H2O + NAD+ + 0.288924 prot_A0A087WS45 -> 2 H+ + Homovanillate + NADH in the cytoplasm. 3-Methoxy-4-hydroxyphenylacetaldehyde:NAD+ oxidoreductase (EC 1.2.1.5), encoded by Aldh3b3.
- 2 H+ + Homovanillate + NADH + 0.218037 prot_E9Q3E1 -> (4-Hydroxy-3-Methoxyphenyl)Acetaldehyde + H2O + NAD+ in the cytoplasm. 3-Methoxy-4-hydroxyphenylacetaldehyde:NAD+ oxidoreductase (reversible) (EC 1.2.1.5), encoded by Aldh3b2.
- (4-Hydroxy-3-Methoxyphenyl)Acetaldehyde + H2O + NAD+ + 0.218037 prot_E9Q3E1 -> 2 H+ + Homovanillate + NADH in the cytoplasm. 3-Methoxy-4-hydroxyphenylacetaldehyde:NAD+ oxidoreductase (EC 1.2.1.5), encoded by Aldh3b2.
- 2 H+ + Homovanillate + NADH + 3.24983 prot_Q3UIA4 -> (4-Hydroxy-3-Methoxyphenyl)Acetaldehyde + H2O + NAD+ in the cytoplasm. 3-Methoxy-4-hydroxyphenylacetaldehyde:NAD+ oxidoreductase (reversible) (EC 1.2.1.5), encoded by Aldh1a3.
- (4-Hydroxy-3-Methoxyphenyl)Acetaldehyde + H2O + NAD+ + 3.24983 prot_Q3UIA4 -> 2 H+ + Homovanillate + NADH in the cytoplasm. 3-Methoxy-4-hydroxyphenylacetaldehyde:NAD+ oxidoreductase (EC 1.2.1.5), encoded by Aldh1a3.
- (3,4-Dihydroxyphenyl)Acetate + 2 H+ + NADPH + 0.204497 prot_A0A087WS45 -> 3,4-Dihydroxyphenylacetaldehyde + H2O + NADP+ in the cytoplasm. 34DHPLACOX LPAREN NADP RPAREN (reversible) (EC 1.2.1.5), encoded by Aldh3b3.
- 3,4-Dihydroxyphenylacetaldehyde + H2O + NAD+ + 0.51557 prot_A0A087WS45 -> (3,4-Dihydroxyphenyl)Acetate + 2 H+ + NADH in the cytoplasm. Aldehyde dehydrogenase  3 4 dihydroxyphenylacetaldehyde  NAD (EC 1.2.1.29, 1.2.1.3, 1.2.1.5), encoded by Aldh3b3.
- (3,4-Dihydroxyphenyl)Acetate + 2 H+ + NADPH + 0.218037 prot_E9Q3E1 -> 3,4-Dihydroxyphenylacetaldehyde + H2O + NADP+ in the cytoplasm. 34DHPLACOX LPAREN NADP RPAREN (reversible) (EC 1.2.1.5), encoded by Aldh3b2.
- 3,4-Dihydroxyphenylacetaldehyde + H2O + NAD+ + 0.218037 prot_E9Q3E1 -> (3,4-Dihydroxyphenyl)Acetate + 2 H+ + NADH in the cytoplasm. Aldehyde dehydrogenase  3 4 dihydroxyphenylacetaldehyde  NAD (EC 1.2.1.29, 1.2.1.3, 1.2.1.5), encoded by Aldh3b2.
- (3,4-Dihydroxyphenyl)Acetate + 2 H+ + NADPH + 1.0731 prot_Q3TX25 -> 3,4-Dihydroxyphenylacetaldehyde + H2O + NADP+ in the cytoplasm. 34DHPLACOX LPAREN NADP RPAREN (reversible) (EC 1.2.1.5), encoded by Aldh3b1.
- 3,4-Dihydroxyphenylacetaldehyde + H2O + NAD+ + 3.24983 prot_Q3UIA4 -> (3,4-Dihydroxyphenyl)Acetate + 2 H+ + NADH in the cytoplasm. Aldehyde dehydrogenase  3 4 dihydroxyphenylacetaldehyde  NAD (EC 1.2.1.29, 1.2.1.3, 1.2.1.5), encoded by Aldh1a3.
- (3,4-Dihydroxyphenyl)Acetate + 2 H+ + NADPH + 0.582281 prot_B7ZN13 -> 3,4-Dihydroxyphenylacetaldehyde + H2O + NADP+ in the cytoplasm. 34DHPLACOX LPAREN NADP RPAREN (reversible) (EC 1.2.1.5), encoded by Aldh3a1.
- 3,4-Dihydroxyphenylacetaldehyde + H2O + NAD+ + 1.53967 prot_Q3TX25 -> (3,4-Dihydroxyphenyl)Acetate + 2 H+ + NADH in the cytoplasm. Aldehyde dehydrogenase  3 4 dihydroxyphenylacetaldehyde  NAD (EC 1.2.1.29, 1.2.1.3, 1.2.1.5), encoded by Aldh3b1.
- 3,4-Dihydroxyphenylacetaldehyde + H+ + NADPH + 0.379509 prot_Q3UJW9 -> 3,4-Dihydroxyphenylethanol + NADP+ in the cytoplasm. 3, 4-Dihydroxyphenylethanol:NADP+ Reductase, encoded by Akr1a1.
- 3,4-Dihydroxyphenylacetaldehyde + H2O + NADP+ + 0.51557 prot_A0A087WS45 -> (3,4-Dihydroxyphenyl)Acetate + 2 H+ + NADPH in the cytoplasm. 34DHPLACOX LPAREN NADP RPAREN (EC 1.2.1.5), encoded by Aldh3b3.
- 3,4-Dihydroxyphenylacetaldehyde + H2O + NADP+ + 0.218037 prot_E9Q3E1 -> (3,4-Dihydroxyphenyl)Acetate + 2 H+ + NADPH in the cytoplasm. 34DHPLACOX LPAREN NADP RPAREN (EC 1.2.1.5), encoded by Aldh3b2.
- 3,4-Dihydroxyphenylacetaldehyde + H2O + NADP+ + 1.53967 prot_Q3TX25 -> (3,4-Dihydroxyphenyl)Acetate + 2 H+ + NADPH in the cytoplasm. 34DHPLACOX LPAREN NADP RPAREN (EC 1.2.1.5), encoded by Aldh3b1.
- 3,4-Dihydroxyphenylacetaldehyde + H2O + NADP+ + 1.22085 prot_B7ZN13 -> (3,4-Dihydroxyphenyl)Acetate + 2 H+ + NADPH in the cytoplasm. 34DHPLACOX LPAREN NADP RPAREN (EC 1.2.1.5), encoded by Aldh3a1.
- Dopamine + H2O + Oxygen + 4.34533 prot_A2A4I8 -> 3,4-Dihydroxyphenylacetaldehyde + Hydrogen Peroxide + Ammonium in the cytoplasm. 4-(2-Aminoethyl)-1,2-benzenediol:oxygen oxidoreductase(deaminating)(flavin-containing) (EC 1.4.3.21, 1.4.3.4, 1.4.9.2, 1.4.99.4), encoded by Aoc3.
- Dopamine + H2O + Oxygen + 5.10588 prot_A0A0N4SUP5 -> 3,4-Dihydroxyphenylacetaldehyde + Hydrogen Peroxide + Ammonium in the cytoplasm. 4-(2-Aminoethyl)-1,2-benzenediol:oxygen oxidoreductase(deaminating)(flavin-containing) (EC 1.4.3.21, 1.4.3.4, 1.4.9.2, 1.4.99.4), encoded by Aoc1.
- Dopamine + H2O + Oxygen + 1.77537 prot_A2A4I9 -> 3,4-Dihydroxyphenylacetaldehyde + Hydrogen Peroxide + Ammonium in the cytoplasm. 4-(2-Aminoethyl)-1,2-benzenediol:oxygen oxidoreductase(deaminating)(flavin-containing) (EC 1.4.3.21, 1.4.3.4, 1.4.9.2, 1.4.99.4), encoded by Aoc2.
- Dopamine + H2O + Oxygen + 6.427 prot_Q3TPD9 -> 3,4-Dihydroxyphenylacetaldehyde + Hydrogen Peroxide + Ammonium in the cytoplasm. 4-(2-Aminoethyl)-1,2-benzenediol:oxygen oxidoreductase(deaminating)(flavin-containing) (EC 1.4.3.21, 1.4.3.4, 1.4.9.2, 1.4.99.4), encoded by Maoa.
- L-Ascorbate + Dopamine + H+ + Oxygen + 0.124614 prot_Q9CXI3 -> Dehydroascorbide + H2O + Norepinephrine in the cytoplasm. Dopamine Beta-Monooxygenase, encoded by Moxd1.
- H2O + Norepinephrine + Oxygen + 10.9728 prot_Q3TPD9 -> 3,4-Dihydroxymandelaldehyde + Hydrogen Peroxide + Ammonium in the cytoplasm. 4-[(1R)-2-Amino-1-hydroxyethyl]-1,2-benzenediol:oxygen oxidoreductase(deaminating)(flavin-containing) (EC 1.4.3.4), encoded by Maoa.
- 3,4-Dihydroxymandelaldehyde + H+ + NADH + 5.71524 prot_A0A1D5RMB0 -> 3,4-Dihydroxyphenylethyleneglycol + NAD+ in the cytoplasm. 3,4-Dihydroxyphenylethyleneglycol NAD+ oxidoreductase (EC 1.1.1.1), encoded by Adh6b.
- 3,4-Dihydroxyphenylethyleneglycol + NAD+ + 2.01884 prot_A0A1D5RMB0 -> 3,4-Dihydroxymandelaldehyde + H+ + NADH in the cytoplasm. 3,4-Dihydroxyphenylethyleneglycol NAD+ oxidoreductase (reversible) (EC 1.1.1.1), encoded by Adh6b.
- 3,4-Dihydroxymandelaldehyde + H+ + NADH + 0.909353 prot_Q496S1 -> 3,4-Dihydroxyphenylethyleneglycol + NAD+ in the cytoplasm. 3,4-Dihydroxyphenylethyleneglycol NAD+ oxidoreductase (EC 1.1.1.1), encoded by Adh4.
- 3,4-Dihydroxyphenylethyleneglycol + NAD+ + 0.216731 prot_Q496S1 -> 3,4-Dihydroxymandelaldehyde + H+ + NADH in the cytoplasm. 3,4-Dihydroxyphenylethyleneglycol NAD+ oxidoreductase (reversible) (EC 1.1.1.1), encoded by Adh4.
- 3,4-Dihydroxymandelaldehyde + H+ + NADH + 42.1966 prot_E0CXV3 -> 3,4-Dihydroxyphenylethyleneglycol + NAD+ in the cytoplasm. 3,4-Dihydroxyphenylethyleneglycol NAD+ oxidoreductase (EC 1.1.1.1), encoded by Adh1.
- 3,4-Dihydroxyphenylethyleneglycol + NAD+ + 0.149607 prot_E0CXV3 -> 3,4-Dihydroxymandelaldehyde + H+ + NADH in the cytoplasm. 3,4-Dihydroxyphenylethyleneglycol NAD+ oxidoreductase (reversible) (EC 1.1.1.1), encoded by Adh1.
- 3,4-Dihydroxymandelaldehyde + H+ + NADH + 0.0515736 prot_Q3UMM7 -> 3,4-Dihydroxyphenylethyleneglycol + NAD+ in the cytoplasm. 3,4-Dihydroxyphenylethyleneglycol NAD+ oxidoreductase (EC 1.1.1.1), encoded by Adh7.
- 3,4-Dihydroxyphenylethyleneglycol + NAD+ + 0.0515736 prot_Q3UMM7 -> 3,4-Dihydroxymandelaldehyde + H+ + NADH in the cytoplasm. 3,4-Dihydroxyphenylethyleneglycol NAD+ oxidoreductase (reversible) (EC 1.1.1.1), encoded by Adh7.
- 3,4-Dihydroxymandelaldehyde + H+ + NADH + 32.7563 prot_A0A0G2JDX2 -> 3,4-Dihydroxyphenylethyleneglycol + NAD+ in the cytoplasm. 3,4-Dihydroxyphenylethyleneglycol NAD+ oxidoreductase (EC 1.1.1.1), encoded by Adh5.
- 3,4-Dihydroxyphenylethyleneglycol + NAD+ + 5.4916 prot_A0A0G2JDX2 -> 3,4-Dihydroxymandelaldehyde + H+ + NADH in the cytoplasm. 3,4-Dihydroxyphenylethyleneglycol NAD+ oxidoreductase (reversible) (EC 1.1.1.1), encoded by Adh5.
- 3,4-Dihydroxymandelaldehyde + H+ + NADH + 29.922 prot_A0A087WS19 -> 3,4-Dihydroxyphenylethyleneglycol + NAD+ in the cytoplasm. 3,4-Dihydroxyphenylethyleneglycol NAD+ oxidoreductase (EC 1.1.1.1), encoded by Adhfe1.
- 3,4-Dihydroxyphenylethyleneglycol + NAD+ + 29.922 prot_A0A087WS19 -> 3,4-Dihydroxymandelaldehyde + H+ + NADH in the cytoplasm. 3,4-Dihydroxyphenylethyleneglycol NAD+ oxidoreductase (reversible) (EC 1.1.1.1), encoded by Adhfe1.
- 3,4-Dihydroxymandelaldehyde + H2O + NAD+ + 2.49949 prot_Q3TX25 -> 3,4-Dihydroxymandelate + 2 H+ + NADH in the cytoplasm. 3,4-Dihydroxymandelaldehyde:NAD+ oxidoreductase (EC 1.2.1.5), encoded by Aldh3b1.
- 3,4-Dihydroxymandelate + 2 H+ + NADPH + 1.0731 prot_Q3TX25 -> 3,4-Dihydroxymandelaldehyde + H2O + NADP+ in the cytoplasm. 3,4-Dihydroxymandelaldehyde:NADP+ oxidoreductase (reversible) (EC 1.2.1.5), encoded by Aldh3b1.
- 3,4-Dihydroxymandelaldehyde + H2O + NAD+ + 1.4112 prot_B7ZN13 -> 3,4-Dihydroxymandelate + 2 H+ + NADH in the cytoplasm. 3,4-Dihydroxymandelaldehyde:NAD+ oxidoreductase (EC 1.2.1.5), encoded by Aldh3a1.
- 3,4-Dihydroxymandelate + 2 H+ + NADPH + 0.204497 prot_A0A087WS45 -> 3,4-Dihydroxymandelaldehyde + H2O + NADP+ in the cytoplasm. 3,4-Dihydroxymandelaldehyde:NADP+ oxidoreductase (reversible) (EC 1.2.1.5), encoded by Aldh3b3.
- 3,4-Dihydroxymandelaldehyde + H2O + NAD+ + 3.24983 prot_Q3UIA4 -> 3,4-Dihydroxymandelate + 2 H+ + NADH in the cytoplasm. 3,4-Dihydroxymandelaldehyde:NAD+ oxidoreductase (EC 1.2.1.5), encoded by Aldh1a3.
- 3,4-Dihydroxymandelate + 2 H+ + NADPH + 0.218037 prot_E9Q3E1 -> 3,4-Dihydroxymandelaldehyde + H2O + NADP+ in the cytoplasm. 3,4-Dihydroxymandelaldehyde:NADP+ oxidoreductase (reversible) (EC 1.2.1.5), encoded by Aldh3b2.
- 3,4-Dihydroxymandelaldehyde + H2O + NADP+ + 2.50354 prot_Q3TX25 -> 3,4-Dihydroxymandelate + 2 H+ + NADPH in the cytoplasm. 3,4-Dihydroxymandelaldehyde:NADP+ oxidoreductase (EC 1.2.1.5), encoded by Aldh3b1.
- 3,4-Dihydroxymandelaldehyde + H2O + NADP+ + 0.573932 prot_A0A087WS45 -> 3,4-Dihydroxymandelate + 2 H+ + NADPH in the cytoplasm. 3,4-Dihydroxymandelaldehyde:NADP+ oxidoreductase (EC 1.2.1.5), encoded by Aldh3b3.
- 3,4-Dihydroxymandelaldehyde + H2O + NADP+ + 0.218037 prot_E9Q3E1 -> 3,4-Dihydroxymandelate + 2 H+ + NADPH in the cytoplasm. 3,4-Dihydroxymandelaldehyde:NADP+ oxidoreductase (EC 1.2.1.5), encoded by Aldh3b2.
- H2O + Norepinephrine + Oxygen + 22.1009 prot_E9Q3X6 -> 3,4-Dihydroxymandelaldehyde + Hydrogen Peroxide + Ammonium in the cytoplasm. 4-[(1R)-2-Amino-1-hydroxyethyl]-1,2-benzenediol:oxygen oxidoreductase(deaminating)(flavin-containing) (EC 1.4.3.4), encoded by Maob.
- S-Adenosyl-L-Methionine + Norepinephrine + 191.121 prot_P40935 -> Adrenaline + S-Adenosyl-L-Homocysteine + H+ in the cytoplasm. Noradrenaline N-methyltransferase (EC 2.1.1.28), encoded by Pnmt.
- Adrenaline + H2O + Oxygen + 11.4756 prot_Q3TPD9 -> 3,4-Dihydroxymandelaldehyde + Hydrogen Peroxide + Methylammonium in the cytoplasm. 4-[(1R)-1-Hydroxy-2-(methylamino)ethyl]-1,2-benzenediol:oxygen oxidoreductase(deaminating)(flavin-containing) (EC 1.4.3.4), encoded by Maoa.
- H2O + Methylammonium + Oxygen + 9.59997 prot_A2A4I8 -> Formaldehyde + Hydrogen Peroxide + Ammonium in the cytoplasm. Methylamine:oxygen oxidoreductase (deaminating) (copper-containing) (EC 1.4.3.21, 1.4.3.6), encoded by Aoc3.
- Formaldehyde + Reduced Glutathione + NAD+ + 0.328743 prot_A0A0G2JDX2 -> S-Formylglutathionate + H+ + NADH in the cytoplasm. Formaldehyde dehydrogenase (EC 1.1.1.284, 1.2.1.1), encoded by Adh5.
- S-Formylglutathionate + H+ + NADH + 0.20051 prot_A0A0G2JDX2 -> Formaldehyde + Reduced Glutathione + NAD+ in the cytoplasm. Formaldehyde dehydrogenase (reversible) (EC 1.1.1.284, 1.2.1.1), encoded by Adh5.
- Dopamine + Formaldehyde + 0.912804 prot_standard -> 6,7-Dihydroxy-1,2,3,4-Tetrahydroisoquinoline + H2O in the cytoplasm. RE2130, no gene assigned.
- 6,7-Dihydroxy-1,2,3,4-Tetrahydroisoquinoline + H2O + 0.912804 prot_standard -> Dopamine + Formaldehyde in the cytoplasm. RE2130 (reversible), no gene assigned.
- L-Ascorbate + Dopamine + H+ + Oxygen + 0.177561 prot_Q64237 -> Dehydroascorbide + H2O + Norepinephrine in the cytoplasm. Dopamine Beta-Monooxygenase, encoded by Dbh.
- Norepinephrine + 3'-Phosphoadenylyl Sulfate + 27.6475 prot_D3Z2P8 -> H+ + Sulfate Derivative Of Norepinephrine + Adenosine 3,5-Bismonophosphate in the cytoplasm. Norepinephrine Sulfotransferase, encoded by Sult1a1.
- S-Adenosyl-L-Methionine + Norepinephrine + 45.5031 prot_O88587 -> S-Adenosyl-L-Homocysteine + H+ + L-Normetanephrine in the cytoplasm. S-Adenosyl-L-methionine:catechol O-methyltransferase (EC 2.1.1.6), encoded by Comt.
- H2O + L-Normetanephrine + Oxygen + 10.9728 prot_Q3TPD9 -> 3-Methoxy-4-Hydroxyphenylglycolaldehyde + Hydrogen Peroxide + Ammonium in the cytoplasm. Monoamine oxidase (L-Normetanephrine) (EC 1.4.3.4), encoded by Maoa.
- 3-Methoxy-4-Hydroxyphenylglycolaldehyde + H2O + NAD+ + 0.630674 prot_A0A087WS45 -> 3-Methoxy-4-Hydroxymandelate + 2 H+ + NADH in the cytoplasm. 3-Methoxy-4-hydroxyphenylglycolaldehyde:NAD+ oxidoreductase (EC 1.2.1.5), encoded by Aldh3b3.
- 3-Methoxy-4-Hydroxymandelate + 2 H+ + NADPH + 0.204497 prot_A0A087WS45 -> 3-Methoxy-4-Hydroxyphenylglycolaldehyde + H2O + NADP+ in the cytoplasm. 3-Methoxy-4-hydroxyphenylglycolaldehyde:NADP+ oxidoreductase (reversible) (EC 1.2.1.5), encoded by Aldh3b3.
- 3-Methoxy-4-Hydroxyphenylglycolaldehyde + H2O + NAD+ + 0.218037 prot_E9Q3E1 -> 3-Methoxy-4-Hydroxymandelate + 2 H+ + NADH in the cytoplasm. 3-Methoxy-4-hydroxyphenylglycolaldehyde:NAD+ oxidoreductase (EC 1.2.1.5), encoded by Aldh3b2.
- 3-Methoxy-4-Hydroxymandelate + 2 H+ + NADPH + 0.218037 prot_E9Q3E1 -> 3-Methoxy-4-Hydroxyphenylglycolaldehyde + H2O + NADP+ in the cytoplasm. 3-Methoxy-4-hydroxyphenylglycolaldehyde:NADP+ oxidoreductase (reversible) (EC 1.2.1.5), encoded by Aldh3b2.
- 3-Methoxy-4-Hydroxyphenylglycolaldehyde + H2O + NAD+ + 3.24983 prot_Q3UIA4 -> 3-Methoxy-4-Hydroxymandelate + 2 H+ + NADH in the cytoplasm. 3-Methoxy-4-hydroxyphenylglycolaldehyde:NAD+ oxidoreductase (EC 1.2.1.5), encoded by Aldh1a3.
- 3-Methoxy-4-Hydroxymandelate + 2 H+ + NADPH + 3.24983 prot_Q3UIA4 -> 3-Methoxy-4-Hydroxyphenylglycolaldehyde + H2O + NADP+ in the cytoplasm. 3-Methoxy-4-hydroxyphenylglycolaldehyde:NADP+ oxidoreductase (reversible) (EC 1.2.1.5), encoded by Aldh1a3.
- 3-Methoxy-4-Hydroxyphenylglycolaldehyde + H2O + NAD+ + 2.36553 prot_Q3TX25 -> 3-Methoxy-4-Hydroxymandelate + 2 H+ + NADH in the cytoplasm. 3-Methoxy-4-hydroxyphenylglycolaldehyde:NAD+ oxidoreductase (EC 1.2.1.5), encoded by Aldh3b1.
- 3-Methoxy-4-Hydroxymandelate + 2 H+ + NADPH + 1.0731 prot_Q3TX25 -> 3-Methoxy-4-Hydroxyphenylglycolaldehyde + H2O + NADP+ in the cytoplasm. 3-Methoxy-4-hydroxyphenylglycolaldehyde:NADP+ oxidoreductase (reversible) (EC 1.2.1.5), encoded by Aldh3b1.
- 3-Methoxy-4-Hydroxyphenylglycolaldehyde + H2O + NAD+ + 1.35126 prot_B7ZN13 -> 3-Methoxy-4-Hydroxymandelate + 2 H+ + NADH in the cytoplasm. 3-Methoxy-4-hydroxyphenylglycolaldehyde:NAD+ oxidoreductase (EC 1.2.1.5), encoded by Aldh3a1.
- 3-Methoxy-4-Hydroxymandelate + 2 H+ + NADPH + 0.582281 prot_B7ZN13 -> 3-Methoxy-4-Hydroxyphenylglycolaldehyde + H2O + NADP+ in the cytoplasm. 3-Methoxy-4-hydroxyphenylglycolaldehyde:NADP+ oxidoreductase (reversible) (EC 1.2.1.5), encoded by Aldh3a1.
- 3-Methoxy-4-Hydroxyphenylglycolaldehyde + H2O + NADP+ + 0.573932 prot_A0A087WS45 -> 3-Methoxy-4-Hydroxymandelate + 2 H+ + NADPH in the cytoplasm. 3-Methoxy-4-hydroxyphenylglycolaldehyde:NADP+ oxidoreductase (EC 1.2.1.5), encoded by Aldh3b3.
- 3-Methoxy-4-Hydroxyphenylglycolaldehyde + H2O + NADP+ + 0.218037 prot_E9Q3E1 -> 3-Methoxy-4-Hydroxymandelate + 2 H+ + NADPH in the cytoplasm. 3-Methoxy-4-hydroxyphenylglycolaldehyde:NADP+ oxidoreductase (EC 1.2.1.5), encoded by Aldh3b2.
- 3-Methoxy-4-Hydroxyphenylglycolaldehyde + H2O + NADP+ + 3.24983 prot_Q3UIA4 -> 3-Methoxy-4-Hydroxymandelate + 2 H+ + NADPH in the cytoplasm. 3-Methoxy-4-hydroxyphenylglycolaldehyde:NADP+ oxidoreductase (EC 1.2.1.5), encoded by Aldh1a3.
- 3-Methoxy-4-Hydroxyphenylglycolaldehyde + H2O + NADP+ + 2.36553 prot_Q3TX25 -> 3-Methoxy-4-Hydroxymandelate + 2 H+ + NADPH in the cytoplasm. 3-Methoxy-4-hydroxyphenylglycolaldehyde:NADP+ oxidoreductase (EC 1.2.1.5), encoded by Aldh3b1.
- 3-Methoxy-4-Hydroxyphenylglycolaldehyde + H2O + NADP+ + 1.35126 prot_B7ZN13 -> 3-Methoxy-4-Hydroxymandelate + 2 H+ + NADPH in the cytoplasm. 3-Methoxy-4-hydroxyphenylglycolaldehyde:NADP+ oxidoreductase (EC 1.2.1.5), encoded by Aldh3a1.
- H2O + L-Normetanephrine + Oxygen + 2.3549 prot_E9Q3X6 -> 3-Methoxy-4-Hydroxyphenylglycolaldehyde + Hydrogen Peroxide + Ammonium in the cytoplasm. Monoamine oxidase (L-Normetanephrine) (EC 1.4.3.4), encoded by Maob.
- S-Adenosyl-L-Methionine + Norepinephrine + 5.29641 prot_Q8BIG7 -> S-Adenosyl-L-Homocysteine + H+ + L-Normetanephrine in the cytoplasm. S-Adenosyl-L-methionine:catechol O-methyltransferase (EC 2.1.1.6), encoded by Comtd1.
- S-Adenosyl-L-Methionine + Dopamine + 43.1082 prot_O88587 -> 3-Methoxytyramine + S-Adenosyl-L-Homocysteine + H+ in the cytoplasm. Dopamine:amet O-methyltransferase (EC 2.1.1.6), encoded by Comt.
- 3-Methoxytyramine + H2O + Oxygen + 4.80597 prot_Q3TPD9 -> (4-Hydroxy-3-Methoxyphenyl)Acetaldehyde + Hydrogen Peroxide + Ammonium in the cytoplasm. 3-Methoxytyramine:oxygen oxidoreductase (deaminating) (EC 1.4.3.4), encoded by Maoa.
- 3-Methoxytyramine + H2O + Oxygen + 0.187428 prot_E9Q3X6 -> (4-Hydroxy-3-Methoxyphenyl)Acetaldehyde + Hydrogen Peroxide + Ammonium in the cytoplasm. 3-Methoxytyramine:oxygen oxidoreductase (deaminating) (EC 1.4.3.4), encoded by Maob.
- 3-Methoxytyramine + Acetaldehyde + 0.912804 prot_standard -> N-Methylsalsolinol + H2O in the cytoplasm. RE1925, no gene assigned.
- N-Methylsalsolinol + H2O + 0.912804 prot_standard -> 3-Methoxytyramine + Acetaldehyde in the cytoplasm. RE1925 (reversible), no gene assigned.

Subsystem: Tyrosine metabolism